A KEGG organism pathway
Organism: Staphylococcus aureus subsp. aureus Z172 (MRSA/VISA) (Prokaryotes > Bacteria > Bacilli > Staphylococcus)
The steps and any description are KEGG's general ones. This genome's genes are matched to them by orthology.

Reactions:
- Acetyl-CoA <=> Acetoacetyl-CoA. 2 Acetyl-CoA <=> CoA + Acetoacetyl-CoA (R00238, EC 2.3.1.9). Catalysed by acetyl-CoA C-acetyltransferase: thl (SAZ172_0356), SAZ172_0578.
- Acetoacetyl-CoA + Acetyl-CoA => (S)-3-Hydroxy-3-methylglutaryl-CoA. (S)-3-Hydroxy-3-methylglutaryl-CoA + CoA <=> Acetyl-CoA + H2O + Acetoacetyl-CoA (R01978, EC 2.3.3.10). Catalysed by hydroxymethylglutaryl-CoA synthase: mvaS (SAZ172_2645).
- 4-Aminobutanoate <=> Succinate semialdehyde. 4-Aminobutanoate + 2-Oxoglutarate <=> Succinate semialdehyde + L-Glutamate (R01648, EC 2.6.1.19). Catalysed by 4-aminobutyrate aminotransferase: SAZ172_2722.
- Succinate <=> Fumarate. Quinone + Succinate <=> Hydroquinone + Fumarate (R02164, EC 1.3.5.1). Catalysed by succinate dehydrogenase flavoprotein subunit: sdhA (SAZ172_1147); succinate dehydrogenase iron-sulfur subunit: sdhB (SAZ172_1148); succinate dehydrogenase cytochrome b subunit: sdhC (SAZ172_1146).
- Pyruvate => Acetyl-CoA. Acetyl-CoA + Formate <=> CoA + Pyruvate (R00212, EC 2.3.1.54). Catalysed by formate C-acetyltransferase: SAZ172_0225.
- Pyruvate => (S)-2-Acetolactate. (S)-2-Acetolactate + CO2 <=> 2 Pyruvate (R00226, EC 2.2.1.6). Catalysed by acetolactate synthase I/II/III large subunit: ilvB (SAZ172_2159), SAZ172_2310; acetolactate synthase I/III small subunit: SAZ172_2160.
- (S)-2-Acetolactate => (R)-Acetoin. (S)-2-Acetolactate <=> (R)-Acetoin + CO2 (R02948, EC 4.1.1.5). Catalysed by acetolactate decarboxylase: SAZ172_2309, SAZ172_2719.
- (R)-Acetoin <=> (R,R)-Butane-2,3-diol. (R,R)-Butane-2,3-diol + NAD+ <=> (R)-Acetoin + NADH + H+ (R02946, EC 1.1.1.4). Catalysed by meso-butanediol dehydrogenase / (S,S)-butanediol dehydrogenase / diacetyl reductase: SAZ172_0137.
- Diacetyl => (R)-Acetoin. (R)-Acetoin + NAD+ <=> Diacetyl + NADH + H+ (R02855, EC 1.1.1.303). Catalysed by meso-butanediol dehydrogenase / (S,S)-butanediol dehydrogenase / diacetyl reductase: SAZ172_0137.
- Diacetyl => (S)-Acetoin. Diacetyl + NADH + H+ <=> (S)-Acetoin + NAD+ (R09078, EC 1.1.1.304). Catalysed by meso-butanediol dehydrogenase / (S,S)-butanediol dehydrogenase / diacetyl reductase: SAZ172_0137.
- (S)-Acetoin <=> (S,S)-Butane-2,3-diol. (S,S)-Butane-2,3-diol + NAD+ <=> (S)-Acetoin + NADH + H+ (R03707, EC 1.1.1.76). Catalysed by meso-butanediol dehydrogenase / (S,S)-butanediol dehydrogenase / diacetyl reductase: SAZ172_0137.
- Pyruvate => Acetyl-CoA. 2 Reduced ferredoxin + Acetyl-CoA + CO2 + 2 H+ <=> 2 Oxidized ferredoxin + Pyruvate + CoA (R01196, EC 1.2.7.11). Catalysed by 2-oxoglutarate/2-oxoacid ferredoxin oxidoreductase subunit alpha: SAZ172_1293; 2-oxoglutarate/2-oxoacid ferredoxin oxidoreductase subunit beta: SAZ172_1294.
- Butanal => Butanoyl-CoA. Butanal + CoA + NAD+ <=> Butanoyl-CoA + NADH + H+ (R01172, EC 1.2.1.10). Catalysed by acetaldehyde dehydrogenase / alcohol dehydrogenase: adhE (SAZ172_0158).
- (S)-3-Hydroxybutanoyl-CoA <=> Acetoacetyl-CoA. (S)-3-Hydroxybutanoyl-CoA + NAD+ <=> Acetoacetyl-CoA + NADH + H+ (R01975, EC 1.1.1.35). Catalysed by 3-hydroxyacyl-CoA dehydrogenase: fadB (SAZ172_0232).
- meso-2,3-Butanediol <=> (R)-Acetoin. meso-2,3-Butanediol + NAD+ <=> (R)-Acetoin + NADH + H+ (R10505, EC 1.1.1.-). Catalysed by meso-butanediol dehydrogenase / (S,S)-butanediol dehydrogenase / diacetyl reductase: SAZ172_0137.

This pathway is Butanoate metabolism - Staphylococcus aureus subsp. aureus Z172 (MRSA/VISA).
KEGG pathway sauz00650
Class: Metabolism > Carbohydrate metabolism
